Pseudomonas aeruginosa PAO1 SEED model (ModelSEED/ProjectNotebooks): pyrimidine conversions
Organism: Pseudomonas aeruginosa PAO1
21 reactions and 14 genes.

- ATP + CMP ⇌ ADP + CDP in the cytosol. ATP:CMP phosphotransferase (EC 2.7.4.14), encoded by peg.3163.
- ATP + CDP ⇌ ADP + CTP in the cytosol. ATP:nucleoside-diphosphate phosphatransferase (EC 2.7.4.6), encoded by peg.3806.
- ATP + NH3 + UTP ⇌ ADP + Phosphate + CTP + 2 H+ in the cytosol. UTP:ammonia ligase(ADP-forming) (EC 6.3.4.2), encoded by peg.3637.
- H2O + CTP + H+ → NH3 + UTP in the cytosol. CTP aminohydrolase (EC 3.5.4.13), encoded by peg.3480.
- ATP + UDP ⇌ ADP + UTP in the cytosol. ATP:nucleoside-diphosphate phosphatransferase (EC 2.7.4.6), encoded by peg.3806.
- H2O + ATP + L-Glutamine + UTP → ADP + Phosphate + L-Glutamate + CTP + 2 H+ in the cytosol. UTP:ammonia ligase(ADP-forming) (EC 6.3.4.2), encoded by peg.3637.
- ATP + IDP ⇌ ADP + ITP in the cytosol. ATP:nucleoside-diphosphate phosphatransferase (EC 2.7.4.6), encoded by peg.3806.
- H2O + H+ + 5-Methylcytosine → NH3 + Thymine in the cytosol. 5-Methylcytosine aminohydrolase (EC 3.5.4.1), encoded by peg.438.
- Phosphate + H+ + Thymidine ⇌ Thymine + deoxyribose-1-phosphate in the cytosol. Thymidine:orthophosphate deoxyribosyltransferase (EC 2.4.2.4), encoded by peg.4523.
- Phosphate + H+ + Deoxyuridine ⇌ Uracil + deoxyribose-1-phosphate in the cytosol. deoxyuridine:orthophosphate 2-deoxy-D-ribosyltransferase (EC 2.4.2.1), encoded by peg.313.
- Uracil + PRPP → PPi + UMP in the cytosol. UMP:pyrophosphate phosphoribosyltransferase (EC 2.4.2.9), encoded by peg.4645.
- 5-10-Methylenetetrahydrofolate + dUMP → dTMP + Dihydrofolate in the cytosol. 5,10-Methylenetetrahydrofolate:dUMP C-methyltransferase (EC 2.1.1.45), encoded by peg.343.
- ATP + dTMP ⇌ ADP + dTDP in the cytosol. ATP:dTMP phosphotransferase (EC 2.7.4.9), encoded by peg.2962.
- ATP + dTDP ⇌ ADP + TTP in the cytosol. ATP:nucleoside-diphosphate phosphatransferase (EC 2.7.4.6), encoded by peg.3806.
- ATP + dUDP ⇌ ADP + dUTP in the cytosol. ATP:nucleoside-diphosphate phosphatransferase (EC 2.7.4.6), encoded by peg.3806.
- H2O + H+ + Cytosine → NH3 + Uracil in the cytosol. Cytosine aminohydrolase (EC 3.5.4.1), encoded by peg.438.
- H2O + UppppU → UTP + UMP in the cytosol. P1,P4-Bis(5'-nucleosyl)-tetraphosphate nucleotidohydrolase (EC 3.6.1.17), encoded by peg.3295.
- NADPH + H+ + trdox ⇌ NADP + trdrd in the cytosol. TRDR (EC 1.8.1.9), encoded by peg.2616 or peg.4169 or peg.850.
- ATP + dCMP ⇌ ADP + dCDP in the cytosol. ATP:CMP phosphotransferase (EC 2.7.4.14), encoded by peg.3163.
- ATP + dCDP ⇌ ADP + dCTP in the cytosol. ATP:nucleoside-diphosphate phosphatransferase (EC 2.7.4.6), encoded by peg.3806.
- H2O + H+ + dCTP → NH3 + dUTP in the cytosol. dCTP aminohydrolase (EC 3.5.4.13), encoded by peg.3480.